Arginine and proline metabolism in Legionella pneumophila serogroup 1 (strain 2300/99 Alcoy)
Subsystem of Path2Models BMID000000141414, a genome-scale metabolic model of Legionella pneumophila serogroup 1 (strain 2300/99 Alcoy). It holds 53 reactions and 60 genes.
The model assigns no subsystems; reactions are grouped by the KEGG pathway of their KEGG reaction, so a group may be only a fragment of its pathway. Arrows are two-way because the pipeline did not curate directions.

- H(+) + L-glutamine zwitterion + ADP + phosphate <=> NH4(+) + ATP + L-glutamate in the intracellular. L-Glutamate:ammonia ligase (ADP-forming) (EC 6.3.1.2), encoded by lpa_02011 or lpa_03243 or lpa_00431 or MetaCyc_GHRR_1470_MONOMER or MetaCyc_GHRR_2386_MONOMER.
- H2O + NAD(+) + L-glutamate <=> H(+) + NADH(2-) + NH4(+) + 2-oxoglutarate in the intracellular. L-glutamate:NAD+ oxidoreductase (deaminating) (EC 1.4.1.2, 1.4.1.3, 1.4.1.4), encoded by lpa_00434 or lpa_02298 or lpa_00114 or MetaCyc_GHRR_309_MONOMER or MetaCyc_GHRR_1693_MONOMER.
- 2-oxoglutarate + N(2)-acetyl-L-ornithine zwitterion <=> 2-acetamido-5-oxopentanoate + L-glutamate in the intracellular. N2-Acetyl-L-ornithine:2-oxoglutarate aminotransferase (EC 2.6.1.11), encoded by lpa_04351 or MetaCyc_GHRR_3204_MONOMER.
- H(+) + N-acetyl-L-gamma-glutamyl phosphate(3-) + NADPH <=> 2-acetamido-5-oxopentanoate + NADP(+) + phosphate in the intracellular. N-acetyl-L-glutamate-5-semialdehyde:NADP+ 5-oxidoreductase (phosphrylating) (EC 1.2.1.38), no gene assigned.
- 2 H2O + (S)-1-pyrroline-5-carboxylate + NADP(+) <=> H(+) + NADPH + L-glutamate in the intracellular. (S)-1-pyrroline-5-carboxylate:NADP+ oxidoreductase (EC 1.5.1.12), encoded by lpa_02447.
- H2O + L-glutamine zwitterion <=> NH4(+) + L-glutamate in the intracellular. L-Glutamine amidohydrolase (EC 1.4.1.13, 1.4.7.1, 3.5.1.2, 3.5.1.38, 4.3.3.6, 6.3.5.4, 6.3.5.5), encoded by lpa_00431 or lpa_02011 or lpa_03243 or MetaCyc_GHRR_695_MONOMER or MetaCyc_GHRR_91_MONOMER or MetaCyc_GHRR_306_MONOMER or MetaCyc_GHRR_2176_MONOMER or MetaCyc_GHRR_2818_MONOMER or MetaCyc_GHRR_3181_MONOMER.
- 2 H2O + (S)-1-pyrroline-5-carboxylate + NAD(+) <=> H(+) + NADH(2-) + L-glutamate in the intracellular. (S)-1-pyrroline-5-carboxylate:NAD+ oxidoreductase (EC 1.5.1.-, 1.5.1.12), encoded by lpa_02447 or MetaCyc_GHRR_1805_MONOMER.
- 2-oxoglutarate + 4-hydroxy-L-glutamate(1-) <=> L-glutamate + D-4-hydroxy-2-oxoglutarate in the intracellular. L-erythro-4-hydroxyglutamate:2-oxoglutarate aminotransferase (EC 2.6.1.1, 2.6.1.23), encoded by lpa_00114 or lpa_02202.
- 4-hydroxy-L-glutamate(1-) + oxaloacetate <=> D-4-hydroxy-2-oxoglutarate + D-aspartate(1-) in the intracellular. D-Aspartate:2-oxoglutarate aminotransferase (EC 2.6.1.21), encoded by lpa_02202 or lpa_00114.
- pyruvate + glyoxylate <=> D-4-hydroxy-2-oxoglutarate in the intracellular. D-4-Hydroxy-2-oxoglutarate glyoxylate-lyase (EC 4.1.1.3, 4.1.2.14, 4.1.3.16), encoded by lpa_00655.
- H2O + L-glutamic 5-semialdehyde zwitterion + NAD(+) <=> 2 H(+) + NADH(2-) + L-glutamate in the intracellular. L-Glutamate 5-semialdehyde:NAD+ oxidoreductase (EC 1.5.1.12), encoded by lpa_02447.
- ATP + L-glutamate <=> L-gamma-glutamyl phosphate(2-) + ADP in the intracellular. ATP:L-glutamate 5-phosphotransferase (EC 2.7.2.11), encoded by lpa_02331.
- H(+) + L-gamma-glutamyl phosphate(2-) + NADPH <=> L-glutamic 5-semialdehyde zwitterion + NADP(+) + phosphate in the intracellular. L-glutamate-5-semialdehyde:NADP+ 5-oxidoreductase (phosphorylating) (EC 1.2.1.41), encoded by lpa_02330.
- H(+) + H2O + (S)-1-pyrroline-5-carboxylate <=> L-glutamic 5-semialdehyde zwitterion in the intracellular. R03314, no gene assigned.
- 2 H(+) + (S)-1-pyrroline-5-carboxylate + NADPH <=> L-proline + NADP(+) in the intracellular. L-Proline:NADP+ 5-oxidoreductase (EC 1.5.1.2), encoded by lpa_02939 or lpa_02447 or MetaCyc_GHRR_2168_MONOMER.
- H(+) + H(+) + NADPH + 1-pyrroline-3-hydroxy-5-carboxylate <=> NADP(+) + trans-4-hydroxy-L-proline zwitterion in the intracellular. trans-4-Hydroxy-L-proline:NADP+ 5-oxidoreductase (EC 1.5.1.12, 1.5.1.2), encoded by lpa_02939.
- H(+) + H(+) + NADH(2-) + 1-pyrroline-3-hydroxy-5-carboxylate <=> NAD(+) + trans-4-hydroxy-L-proline zwitterion in the intracellular. trans-4-Hydroxy-L-proline:NAD+ 5-oxidoreductase (EC 1.5.1.12, 1.5.1.2), encoded by lpa_02939.
- H(+) + FADH2 + 1-pyrroline-3-hydroxy-5-carboxylate <=> trans-4-hydroxy-L-proline zwitterion + FAD in the intracellular. trans-4-Hydroxy-L-proline:(acceptor) oxidoreductase (EC 1.5.-.-, 1.5.1.12, 1.5.99.8), encoded by lpa_02939.
- CO(2) + succinate(2-) + trans-4-hydroxy-L-proline zwitterion <=> L-proline + 2-oxoglutarate + dioxygen in the intracellular. L-Proline,2-oxoglutarate:oxygen oxidoreductase (4-hydroxylating) (EC 1.14.11.-, 1.14.11.2, 1.14.11.29), encoded by MetaCyc_GHRR_1082_MONOMER.
- H2O + NADP(+) + L-glutamate <=> H(+) + NH4(+) + 2-oxoglutarate + NADPH in the intracellular. L-Glutamate:NADP+ oxidoreductase (deaminating) (EC 1.4.1.13, 1.4.1.2, 1.4.1.3, 1.4.1.4), encoded by lpa_00114 or lpa_00434 or lpa_02298 or MetaCyc_GHRR_91_MONOMER.
- N(2)-succinyl-L-ornithinate(1-) + 2-oxoglutarate <=> N-succinyl-L-glutamic 5-semialdehyde(2-) + L-glutamate in the intracellular. N2-succinyl-L-ornithine:2-oxoglutarate 5-aminotransferase (EC 2.6.1.81), encoded by MetaCyc_GHRR_3204_MONOMER.
- L-ornithinium(1+) + N-acetyl-L-glutamate(2-) <=> N(2)-acetyl-L-ornithine zwitterion + L-glutamate in the intracellular. N2-Acetyl-L-ornithine:L-glutamate N-acetyltransferase (EC 2.3.1.35), encoded by lpa_01815 or MetaCyc_GHRR_1593_MONOMER.
- H2O + N(2)-acetyl-L-ornithine zwitterion <=> L-ornithinium(1+) + acetate in the intracellular. N2-Acetyl-L-ornithine amidohydrolase (EC 3.5.1.14, 3.5.1.16), encoded by lpa_01815 or MetaCyc_GHRR_1319_MONOMER.
- H(+) + L-citrulline zwitterion + phosphate <=> L-ornithinium(1+) + carbamoyl phosphate(2-) in the intracellular. Carbamoyl-phosphate:L-ornithine carbamoyltransferase (EC 2.1.3.3), encoded by lpa_00752 or MetaCyc_GHRR_558_MONOMER.
- L-ornithinium(1+) <=> L-proline + NH4(+) in the intracellular. L-ornithine ammonia-lyase (cyclizing; L-proline-forming) (EC 4.3.1.12), encoded by lpa_03151 or MetaCyc_GHRR_2322_MONOMER.
- H2O + 4-guanidiniumylbutanamide(1+) <=> 4-guanidinobutanoic acid zwitterion + NH4(+) in the intracellular. 4-Guanidinobutanamide amidohydrolase (EC 3.5.1.4), encoded by lpa_03372 or lpa_04148 or MetaCyc_GHRR_2131_MONOMER or MetaCyc_GHRR_2493_MONOMER or MetaCyc_GHRR_3053_MONOMER.
- H2O + agmatinium(2+) <=> N-carbamoylputrescinium(1+) + NH4(+) in the intracellular. Agmatine iminohydrolase (EC 3.5.3.12), encoded by lpa_00005 or MetaCyc_GHRR_5_MONOMER.
- 2 H(+) + N-carbamoylputrescinium(1+) + H2O <=> putrescine + CO(2) + NH4(+) in the intracellular. N-Carbamoylputrescine amidohydrolase (EC 3.5.1.53), encoded by lpa_00008 or MetaCyc_GHRR_7_MONOMER.
- H(+) + L-argininium(1+) <=> CO(2) + agmatinium(2+) in the intracellular. L-arginine carboxy-lyase (agmatine-forming) (EC 4.1.1.19), encoded by lpa_00006 or MetaCyc_GHRR_6_MONOMER.
- 2 H(+) + N(2)-(3-carboxylatopropionyl)-L-arginine(1-) + 2 H2O <=> N(2)-succinyl-L-ornithinate(1-) + CO(2) + 2 NH4(+) in the intracellular. N2-succinyl-L-arginine iminohydrolase (decarboxylating) (EC 2.6.1.69, 3.5.3.23), encoded by lpa_02463 or MetaCyc_GHRR_1817_MONOMER.
- 3 H(+) + carbamoyl phosphate(2-) + 2 ADP + phosphate <=> CO(2) + NH4(+) + H2O + 2 ATP in the intracellular. Carbon-dioxide:ammonia ligase (ADP-forming,carbamate-phosphorylating) (EC 6.3.4.16), encoded by MetaCyc_GHRR_695_MONOMER.
- H(+) + S-adenosyl-L-methionine <=> CO(2) + S-adenosylmethioninaminium in the intracellular. S-adenosyl-L-methionine carboxy-lyase [(5-deoxy-5-adenosyl)(3-aminopropyl)methylsulfonium-forming] (EC 4.1.1.50), no gene assigned.
- H(+) + spermidine(3+) + 5'-S-methyl-5'-thioadenosine <=> putrescine + S-adenosylmethioninaminium in the intracellular. S-adenosylmethioninamine:putrescine 3-aminopropyltransferase (EC 2.5.1.16), encoded by MetaCyc_GHRR_798_MONOMER.
- H(+) + 5'-S-methyl-5'-thioadenosine + spermine(4+) <=> spermidine(3+) + S-adenosylmethioninaminium in the intracellular. S-adenosylmethioninamine:spermidine 3-aminopropyltransferase (EC 2.5.1.16, 2.5.1.22), no gene assigned.
- 2 H(+) + carbamoyl phosphate(2-) + ADP <=> CO(2) + NH4(+) + ATP in the intracellular. ATP:carbamate phosphotransferase (EC 2.7.2.2), no gene assigned.
- H(+) + NH4(+) + 4-acetamidobutanal + hydrogen peroxide <=> H(+) + N-acetylputrescinium + H2O + dioxygen in the intracellular. N-Acetylputrescine:oxygen oxidoreductase(deaminating)(flavin-containing) (EC 1.4.3.4), encoded by MetaCyc_GHRR_1306_MONOMER.
- H(+) + H(+) + NADH(2-) + (S)-1-pyrroline-5-carboxylate <=> L-proline + NAD(+) in the intracellular. L-Proline:NAD+ 5-oxidoreductase (EC 1.5.1.2, 1.5.99.8), encoded by lpa_02939 or lpa_02447.
- 2 H2O + NAD(+) + 1-pyrroline-3-hydroxy-5-carboxylate <=> H(+) + NADH(2-) + 4-hydroxy-L-glutamate(1-) in the intracellular. L-1-Pyrroline-3-hydroxy-5-carboxylate:NAD+ oxidoreductase (EC 1.5.1.-, 1.5.1.12), encoded by lpa_02447.
- 2 H2O + NADP(+) + 1-pyrroline-3-hydroxy-5-carboxylate <=> H(+) + 4-hydroxy-L-glutamate(1-) + NADPH in the intracellular. L-1-Pyrroline-3-hydroxy-5-carboxylate:NADP+ oxidoreductase (EC 1.5.1.12), encoded by lpa_02447.
- H2O + L-4-hydroxyglutamate semialdehyde + NAD(+) <=> 2 H(+) + NADH(2-) + 4-hydroxy-L-glutamate(1-) in the intracellular. L-erythro-4-Hydroxyglutamate:NAD+ oxidoreductase (EC 1.5.1.12, 1.5.99.8), encoded by lpa_02447.
- 2 H(+) + NADH(2-) + N-(3-carboxylatopropanoyl)-L-glutamate(3-) <=> N-succinyl-L-glutamic 5-semialdehyde(2-) + H2O + NAD(+) in the intracellular. N-succinyl-L-glutamate 5-semialdehyde:NAD+ oxidoreductase (EC 1.2.1.71), encoded by lpa_02461 or MetaCyc_GHRR_1816_MONOMER.
- H2O + 4-ammoniobutanal + NAD(+) <=> 2 H(+) + NADH(2-) + 4-aminobutanoate in the intracellular. 4-aminobutanal:NAD+ 1-oxidoreductase (EC 1.2.1.-, 1.2.1.19, 1.2.1.3), encoded by lpa_01995.
- H2O + 4-ammoniobutanal + NADP(+) <=> 2 H(+) + 4-aminobutanoate + NADPH in the intracellular. 4-Aminobutyraldehyde:NAD+ oxidoreductase (EC 1.2.1.3), encoded by lpa_01995.
- 2 H(+) + NADH(2-) + 4-acetamidobutanoate <=> 4-acetamidobutanal + H2O + NAD(+) in the intracellular. N4-Acetylaminobutanal:NAD+ oxidoreductase (EC 1.2.1.3), encoded by lpa_01995 or MetaCyc_GHRR_1487_MONOMER or MetaCyc_GHRR_1458_MONOMER.
- H(+) + AH2 + (S)-1-pyrroline-5-carboxylate <=> L-proline + an oxidized electron acceptor in the intracellular. L-proline:(acceptor) oxidoreductase (EC 1.5.99.8), encoded by lpa_02447 or lpa_02939 or MetaCyc_GHRR_1805_MONOMER.
- H2O + a peptide <=> L-proline + a peptide in the intracellular. R00135 (EC 3.4.11.5), encoded by lpa_02663.
- H2O + N-acetyl-L-citrullinate <=> L-citrulline zwitterion + acetate in the intracellular. N-acetyl-L-citrulline amidohydrolase (EC 3.5.1.16, 3.5.1.-), encoded by lpa_01815 or MetaCyc_GHRR_1319_MONOMER.
- H(+) + diphosphate(3-) + AMP + (N(omega)-L-arginino)succinate(1-) <=> L-citrulline zwitterion + ATP + L-aspartate(1-) in the intracellular. L-Citrulline:L-aspartate ligase (AMP-forming) (EC 6.3.4.5), encoded by lpa_00750 or MetaCyc_GHRR_556_MONOMER.
- H(+) + CoA + N-acetyl-L-glutamate(2-) <=> acetyl-CoA(4-) + L-glutamate in the intracellular. acetyl-CoA:L-glutamate N-acetyltransferase (EC 2.1.4.1, 2.3.1.1), encoded by MetaCyc_GHRR_1593_MONOMER.
- succinate(2-) + L-glutamate <=> N-(3-carboxylatopropanoyl)-L-glutamate(3-) + H2O in the intracellular. N-succinyl-L-glutamate amidohydrolase (EC 3.5.1.96), no gene assigned.
- H(+) + CoA + N(2)-(3-carboxylatopropionyl)-L-arginine(1-) <=> L-argininium(1+) + succinyl-CoA(5-) in the intracellular. succinyl-CoA:L-arginine N2-succinyltransferase (EC 2.3.1.109), encoded by lpa_02460.
- L-argininium(1+) + fumarate(2-) <=> (N(omega)-L-arginino)succinate(1-) in the intracellular. 2-(Nomega-L-arginino)succinate arginine-lyase (fumarate-forming) (EC 4.3.2.1), encoded by lpa_00751 or MetaCyc_GHRR_557_MONOMER.
- ATP + N-acetyl-L-glutamate(2-) <=> N-acetyl-L-gamma-glutamyl phosphate(3-) + ADP in the intracellular. ATP:N-acetyl-L-glutamate 5-phosphotransferase (EC 2.7.2.8), no gene assigned.

Genes: lpa_00750, MetaCyc_GHRR_556_MONOMER, lpa_00751, MetaCyc_GHRR_557_MONOMER, lpa_00434, lpa_02298, lpa_00114, MetaCyc_GHRR_309_MONOMER, MetaCyc_GHRR_1693_MONOMER, lpa_02011, lpa_03243, lpa_00431, MetaCyc_GHRR_1470_MONOMER, MetaCyc_GHRR_2386_MONOMER, MetaCyc_GHRR_695_MONOMER, MetaCyc_GHRR_91_MONOMER, MetaCyc_GHRR_306_MONOMER, MetaCyc_GHRR_2176_MONOMER, MetaCyc_GHRR_2818_MONOMER, MetaCyc_GHRR_3181_MONOMER, lpa_02447, MetaCyc_GHRR_1805_MONOMER, lpa_00752, MetaCyc_GHRR_558_MONOMER, lpa_04351, MetaCyc_GHRR_3204_MONOMER, lpa_01815, MetaCyc_GHRR_1319_MONOMER, lpa_02939, MetaCyc_GHRR_2168_MONOMER, lpa_02663, lpa_02202, lpa_00655, lpa_03372, lpa_04148, MetaCyc_GHRR_2131_MONOMER, MetaCyc_GHRR_2493_MONOMER, MetaCyc_GHRR_3053_MONOMER, lpa_00006, MetaCyc_GHRR_6_MONOMER, lpa_00005, MetaCyc_GHRR_5_MONOMER, lpa_00008, MetaCyc_GHRR_7_MONOMER, lpa_02460, lpa_02463, MetaCyc_GHRR_1817_MONOMER, lpa_02461, MetaCyc_GHRR_1816_MONOMER, lpa_02331, lpa_02330, lpa_01995, MetaCyc_GHRR_1487_MONOMER, MetaCyc_GHRR_1458_MONOMER, lpa_03151, MetaCyc_GHRR_2322_MONOMER, MetaCyc_GHRR_1593_MONOMER, MetaCyc_GHRR_798_MONOMER, MetaCyc_GHRR_1306_MONOMER, MetaCyc_GHRR_1082_MONOMER